AGORA2 Escherichia coli MS 115 1: genome-scale metabolic model of Escherichia coli MS 115 1 (version 2.01)
AGORA2 reconstructs the metabolism of human-associated microbes: drafts from KBase/ModelSEED refined with the DEMETER pipeline (Heinken et al. 2023, PMID 36658342).

The model has 3587 reactions, 3119 metabolites and 1386 genes. Metabolites by compartment: cytosol 2001, extracellular space 559, periplasm 559.

Subsystems (reactions, genes):
- Transport, periplasmatic: 1144, 0
- Exchange/demand reaction: 579, 108
- Glycerophospholipid metabolism: 203, 74
- Drug metabolism: 185, 4
- Fatty acid synthesis: 133, 15
- Nucleotide interconversion: 86, 70
- Arginine and proline metabolism: 40, 64
- Cell wall biosynthesis: 39, 37
- Reactions with no subsystem: 39, 20
- Glycolysis/gluconeogenesis: 38, 68
- Xenobiotics metabolism: 37, 48
- Phenylalanine metabolism: 35, 48
- Pyruvate metabolism: 34, 74
- Valine, leucine, and isoleucine metabolism: 33, 35
- Lipopolysaccharide biosynthesis: 31, 29
- Pentose and glucuronate interconversions: 30, 49
- Methionine and cysteine metabolism: 30, 43
- Fructose and mannose metabolism: 30, 51
- Pentose phosphate pathway: 29, 37
- Folate metabolism: 29, 32
- Ubiquinone and other terpenoid-quinone biosynthesis: 28, 18
- Citric acid cycle: 26, 38
- Starch and sucrose metabolism: 25, 31
- Flavonoid, isoflavonoid, and polyphenol metabolism: 23, 21
- Pyrimidine synthesis: 23, 21
- Glycine, serine, alanine, and threonine metabolism: 22, 38
- Vitamin B12 metabolism: 22, 16
- Glyoxylate and dicarboxylate metabolism: 21, 43
- Lysine metabolism: 21, 25
- Fatty acid oxidation: 21, 18
- Terpenoid backbone biosynthesis: 20, 16
- Biotin metabolism: 19, 14
- Tryptophan metabolism: 19, 24
- NAD metabolism: 19, 25
- Histidine metabolism: 19, 26
- Peptide metabolism: 18, 8
- Propanoate metabolism: 17, 39
- Purine catabolism: 17, 21
- Aminosugar metabolism: 17, 30
- Pyrimidine catabolism: 16, 19
- Miscellaneous: 16, 30
- Vitamin B2 metabolism: 16, 20
- Vitamin B6 metabolism: 15, 19
- Galactose metabolism: 15, 22
- Thiamine metabolism: 14, 19
- CoA synthesis: 13, 11
- Glutamate metabolism: 13, 21
- Sulfur metabolism: 13, 21
- Purine synthesis: 13, 14
- Alanine and aspartate metabolism: 12, 17
- Glutathione metabolism: 11, 22
- Tyrosine metabolism: 10, 20
- Sphingolipid metabolism: 10, 7
- Butanoate metabolism: 9, 8
- Urea cycle: 9, 20
- Heme synthesis: 9, 11
- Inositol phosphate metabolism: 9, 9
- Ascorbate and aldarate metabolism: 8, 11
- Beta-alanine metabolism: 8, 19
- Plant polysaccharide degradation: 7, 7
- Nitrogen metabolism: 7, 6
- Bile acid metabolism: 6, 2
- Nucleotide sugar metabolism: 6, 8
- N-glycan degradation: 6, 5
- Others: 6, 8
- Vitamin A metabolism: 6, 12
- Methane metabolism: 5, 6
- Cholesterol metabolism: 5, 4
- O-glycan degradation: 5, 2
- Unassigned: 5, 8
- Nucleotide salvage pathway: 4, 6
- Phenylpropanoid biosynthesis: 4, 2
- Squalene and cholesterol synthesis: 4, 7
- Geraniol degradation: 4, 9
- Zeatin biosynthesis: 3, 3
- Fluorobenzoate degradation: 3, 1
- Benzoate degradation: 3, 2
- Aminobenzoate degradation: 3, 5
- Steroid metabolism: 3, 5
- Tetrahydrobiopterin metabolism: 3, 2
- Primary amine metabolism: 3, 4
- Fatty acid biosynthesis: 3, 2
- ROS detoxification: 3, 9
- Toluene degradation: 2, 3
- Atrazine degradation: 2, 2
- Oxidative phosphorylation: 2, 4
- Biosynthesis of siderophore group nonribosomal peptides: 2, 3
- Nicotine degradation: 2, 2
- Diterpenoid biosynthesis: 2, 1
- tRNA Charging: 2, 3
- Bile acid synthesis: 2, 10
- Taurine and hypotaurine metabolism: 2, 6
- Histone phosphorylation: 2, 5
- Limonene and pinene degradation: 2, 3
- Naphthalene degradation: 2, 2
- CoA catabolism: 2, 3
- Selenoamino acid metabolism: 2, 4
- Carbon fixation pathways in prokaryotes: 1, 4
- Glycine, serine and threonine metabolism: 1, 1
- C5-branched dibasic acid metabolism: 1, 2
- Heparan sulfate degradation: 1, 1
- Inorganic ion metabolism: 1, 1
- Glycosphingolipid metabolism: 1, 1
- Arachidonic acid metabolism: 1, 2
- D-Arginine and D-ornithine metabolism: 1, 2
- Cyanoamino acid metabolism: 1, 3
- Lipoate metabolism: 1, 2
- Carbon fixation in photosynthetic organisms: 1, 1
- Isoquinoline alkaloid biosynthesis: 1, 1